# Arabinogalactan biosynthesis - Mycobacterium - Sphingomonas sp. FARSPH
KEGG pathway sphf00572
Organism: Sphingomonas sp. FARSPH (Prokaryotes > Bacteria > Alphaproteobacteria > Sphingomonas)
The steps and any description are KEGG's general ones. This genome's genes are matched to them by orthology.
Class: Metabolism > Glycan biosynthesis and metabolism

[Reactions]
  GlcNAc-pyrophosphoryldecaprenol + dTDP-L-rhamnose => Rhamnosyl-N-acetyl-glucosaminyl-decaprenyl diphosphate. dTDP-L-rhamnose + GlcNAc-pyrophosphoryldecaprenol <=> dTDP + Rhamnosyl-N-acetyl-glucosaminyl-decaprenyl diphosphate (R12077, EC 2.4.1.289). Catalysed by N-acetylglucosaminyl-diphospho-decaprenol L-rhamnosyltransferase: DM480_17285.
